Path2Models BMID000000141599: Aflatoxin biosynthesis
Organism: Ailuropoda melanoleuca
1 reaction and 2 genes.
The model assigns no subsystems; reactions are grouped by the KEGG pathway of their KEGG reaction, so a group may be only a fragment of its pathway. Arrows are two-way because the pipeline did not curate directions.

reaction | equation | compartment | EC | gene rule | PMID
Acetyl-CoA:carbon-dioxide ligase (ADP-forming) | H(+) + malonyl-CoA(5-) + ADP + phosphate <-> acetyl-CoA(4-) + ATP + bicarbonate | intracellular | 6.4.1.2 | ACACA or ACACB | -

Genes: ACACA, ACACB